One subsystem of AGORA2 Acinetobacter baumannii ABNIH18, a genome-scale metabolic model of Acinetobacter baumannii ABNIH18, version 2.01: 131 reactions and 27 genes (part 2 of 2).

- 6-methyl-octanoyl-ACP + proton + Malonyl-[acyl-carrier protein] → 8-methyl-3-oxo-decanoyl-ACP + acyl carrier protein + Carbon dioxide in the cytosol. 6-methyl-octanoyl-ACPmalonyl-[acyl-carrier-protein] C-acyltransferase (decarboxylating) (EC 2.3.1.41), encoded by unknown gene and ABNIH18_RS28420.
- 8-methyl-3-oxo-decanoyl-ACP + proton + Nicotinamide adenine dinucleotide phosphate - reduced ⇌ 8-methyl-3-hydroxy-decanoyl-ACP + Nicotinamide adenine dinucleotide phosphate in the cytosol. 8-methyl-3-oxo-decanoyl-ACPNADP+ oxidoreductase (EC 1.1.1.100), encoded by ABNIH18_RS21500 or ABNIH18_RS26885 or ABNIH18_RS21565 or ABNIH18_RS35735 or ABNIH18_RS32780.
- 8-methyl-3-hydroxy-decanoyl-ACP → 8-methyl-trans-dec-2-enoyl-ACP + Water in the cytosol. 8-methyl-3-hydroxy-decanoyl-ACP hydro-lyase (EC 4.2.1.59), no gene assigned.
- 8-methyl-trans-dec-2-enoyl-ACP + proton + Nicotinamide adenine dinucleotide - reduced → 8-methyl-decanoyl-ACP + Nicotinamide adenine dinucleotide in the cytosol. 8-methyl-trans-dec-2-enoyl-ACPNAD+ oxidoreductase (A-specific) (EC 1.3.1.9), encoded by ABNIH18_RS27985.
- 8-methyl-decanoyl-ACP + proton + Malonyl-[acyl-carrier protein] → 10-methyl-3-oxo-dodecanoyl-ACP + acyl carrier protein + Carbon dioxide in the cytosol. 8-methyl-decanoyl-ACPmalonyl-[acyl-carrier-protein] C-acyltransferase (decarboxylating) (EC 2.3.1.41), encoded by unknown gene and ABNIH18_RS28420.
- 10-methyl-3-oxo-dodecanoyl-ACP + proton + Nicotinamide adenine dinucleotide phosphate - reduced ⇌ 10-methyl-3-hydroxy-dodecanoyl-ACP + Nicotinamide adenine dinucleotide phosphate in the cytosol. 10-methyl-3-oxo-dodecanoyl-ACPNADP+ oxidoreductase (EC 1.1.1.100), encoded by ABNIH18_RS21500 or ABNIH18_RS32780 or ABNIH18_RS35735 or ABNIH18_RS21565 or ABNIH18_RS26885.
- 10-methyl-3-hydroxy-dodecanoyl-ACP → 10-methyl-trans-dodec-2-enoyl-ACP + Water in the cytosol. 10-methyl-3-hydroxy-dodecanoyl-ACP hydro-lyase (EC 4.2.1.59), no gene assigned.
- 10-methyl-trans-dodec-2-enoyl-ACP + proton + Nicotinamide adenine dinucleotide - reduced → 10-methyl-dodecanoyl-ACP + Nicotinamide adenine dinucleotide in the cytosol. 10-methyl-trans-dodec-2-enoyl-ACPNAD+ oxidoreductase (A-specific) (EC 1.3.1.9), encoded by ABNIH18_RS27985.
- 4-methyl-pentanoyl-ACP + proton + Malonyl-[acyl-carrier protein] → 6-methyl-3-oxo-heptanoyl-ACP + acyl carrier protein + Carbon dioxide in the cytosol. 4-methyl-pentanoyl-ACPmalonyl-[acyl-carrier-protein] C-acyltransferase (decarboxylating) (EC 2.3.1.41), encoded by ABNIH18_RS28420 and unknown gene.
- 6-methyl-3-oxo-heptanoyl-ACP + proton + Nicotinamide adenine dinucleotide phosphate - reduced ⇌ 6-methyl-3-hydroxy-heptanoyl-ACP + Nicotinamide adenine dinucleotide phosphate in the cytosol. 6-methyl-3-oxo-heptanoyl-ACPNADP+ oxidoreductase (EC 1.1.1.100), encoded by ABNIH18_RS21565 or ABNIH18_RS26885 or ABNIH18_RS35735 or ABNIH18_RS32780 or ABNIH18_RS21500.
- Butyryl-ACP (n-C4:0ACP) + proton + Malonyl-[acyl-carrier protein] → 3-Oxohexanoyl-[acyl-carrier protein] + acyl carrier protein + Carbon dioxide in the cytosol. 3-oxoacyl-[acyl-carrier-protein] synthase (n-C6:0) (EC 2.3.1.41), encoded by (ABNIH18_RS28420 and unknown gene) or ABNIH18_RS32440.
- 3-Oxohexanoyl-[acyl-carrier protein] + proton + Nicotinamide adenine dinucleotide phosphate - reduced ⇌ (R)-3-Hydroxyhexanoyl-[acyl-carrier protein] + Nicotinamide adenine dinucleotide phosphate in the cytosol. 3-oxoacyl-[acyl-carrier-protein] reductase (n-C6:0) (EC 1.1.1.100), encoded by ABNIH18_RS21500 or ABNIH18_RS26885 or ABNIH18_RS21565 or ABNIH18_RS35735 or ABNIH18_RS32780.
- (R)-3-Hydroxyhexanoyl-[acyl-carrier protein] → Water + trans-Hex-2-enoyl-[acyl-carrier protein] in the cytosol. 3-hydroxyacyl-[acyl-carrier-protein] dehydratase (n-C6:0) (EC 4.2.1.59), no gene assigned.
- proton + Nicotinamide adenine dinucleotide - reduced + trans-Hex-2-enoyl-[acyl-carrier protein] → Hexanoyl-ACP (n-C6:0ACP) + Nicotinamide adenine dinucleotide in the cytosol. enoyl-[acyl-carrier-protein] reductase (NADH) (n-C6:0) (EC 1.3.1.9), encoded by ABNIH18_RS27985.
- proton + Hexanoyl-ACP (n-C6:0ACP) + Malonyl-[acyl-carrier protein] → 3-Oxooctanoyl-[acyl-carrier protein] + acyl carrier protein + Carbon dioxide in the cytosol. 3-oxoacyl-[acyl-carrier-protein] synthase (n-C8:0) (EC 2.3.1.41), encoded by (ABNIH18_RS28420 and unknown gene) or ABNIH18_RS32440.
- 3-Oxooctanoyl-[acyl-carrier protein] + proton + Nicotinamide adenine dinucleotide phosphate - reduced ⇌ (R)-3-Hydroxyoctanoyl-[acyl-carrier protein] + Nicotinamide adenine dinucleotide phosphate in the cytosol. 3-oxoacyl-[acyl-carrier-protein] reductase (n-C8:0) (EC 1.1.1.100), encoded by ABNIH18_RS21500 or ABNIH18_RS26885 or ABNIH18_RS21565 or ABNIH18_RS32780 or ABNIH18_RS35735.
- (R)-3-Hydroxyoctanoyl-[acyl-carrier protein] → Water + trans-Oct-2-enoyl-[acyl-carrier protein] in the cytosol. 3-hydroxyacyl-[acyl-carrier-protein] dehydratase (n-C8:0) (EC 4.2.1.59), no gene assigned.
- proton + Nicotinamide adenine dinucleotide - reduced + trans-Oct-2-enoyl-[acyl-carrier protein] → Nicotinamide adenine dinucleotide + Octanoyl-ACP (n-C8:0ACP) in the cytosol. enoyl-[acyl-carrier-protein] reductase (NADH) (n-C8:0) (EC 1.3.1.9), encoded by ABNIH18_RS27985.
- 6-methyl-heptanoyl-ACP + proton + Malonyl-[acyl-carrier protein] → 8-methyl-3-oxo-nonanoyl-ACP + acyl carrier protein + Carbon dioxide in the cytosol. 6-methyl-heptanoyl-ACPmalonyl-[acyl-carrier-protein] C-acyltransferase (decarboxylating) (EC 2.3.1.41), encoded by ABNIH18_RS28420 and unknown gene.
- 8-methyl-3-oxo-nonanoyl-ACP + proton + Nicotinamide adenine dinucleotide phosphate - reduced ⇌ 8-methyl-3-hydroxy-nonanoyl-ACP + Nicotinamide adenine dinucleotide phosphate in the cytosol. 8-methyl-3-oxo-nonanoyl-ACPNADP+ oxidoreductase (EC 1.1.1.100), encoded by ABNIH18_RS32780 or ABNIH18_RS35735 or ABNIH18_RS26885 or ABNIH18_RS21565 or ABNIH18_RS21500.
- 8-methyl-nonanoyl-ACP + proton + Malonyl-[acyl-carrier protein] → 10-methyl-3-oxo-undecanoyl-ACP + acyl carrier protein + Carbon dioxide in the cytosol. 8-methyl-nonanoyl-ACPmalonyl-[acyl-carrier-protein] C-acyltransferase (decarboxylating) (EC 2.3.1.41), encoded by unknown gene and ABNIH18_RS28420.
- 10-methyl-3-oxo-undecanoyl-ACP + proton + Nicotinamide adenine dinucleotide phosphate - reduced ⇌ 10-methyl-3-hydroxy-undecanoyl-ACP + Nicotinamide adenine dinucleotide phosphate in the cytosol. 10-methyl-3-oxo-undecanoyl-ACPNADP+ oxidoreductase (EC 1.1.1.100), encoded by ABNIH18_RS21500 or ABNIH18_RS35735 or ABNIH18_RS32780 or ABNIH18_RS21565 or ABNIH18_RS26885.
- Acetyl-ACP + proton + Malonyl-[acyl-carrier protein] → acyl carrier protein + Acetoacetyl-ACP + Carbon dioxide in the cytosol. beta-ketoacyl-ACP synthase (EC 2.3.1.41), encoded by (unknown gene and ABNIH18_RS28420) or ABNIH18_RS32440.
- Acetoacetyl-ACP + proton + Nicotinamide adenine dinucleotide phosphate - reduced ⇌ (3R)-3-Hydroxyacyl-[acyl-carrier protein] + Nicotinamide adenine dinucleotide phosphate in the cytosol. 3-oxoacyl-[acyl-carrier-protein] reductase (n-C4:0) (EC 1.1.1.100), encoded by ABNIH18_RS32780 or ABNIH18_RS35735 or ABNIH18_RS21565 or ABNIH18_RS26885 or ABNIH18_RS21500.
- (3R)-3-Hydroxyacyl-[acyl-carrier protein] → But-2-enoyl-[acyl-carrier protein] + Water in the cytosol. 3-hydroxyacyl-[acyl-carrier-protein] dehydratase (n-C4:0) (EC 4.2.1.59), no gene assigned.
- But-2-enoyl-[acyl-carrier protein] + proton + Nicotinamide adenine dinucleotide - reduced → Butyryl-ACP (n-C4:0ACP) + Nicotinamide adenine dinucleotide in the cytosol. enoyl-[acyl-carrier-protein] reductase (NADH) (n-C4:0) (EC 1.3.1.9), encoded by ABNIH18_RS27985.
- 12-methyl-trans-tridec-2-enoyl-ACP + proton + Nicotinamide adenine dinucleotide - reduced → 12-methyl-tridecanoyl-ACP + Nicotinamide adenine dinucleotide in the cytosol. 12-methyl-trans-tridec-2-enoyl-ACPNAD+ oxidoreductase (A-specific) (EC 1.3.1.9), encoded by ABNIH18_RS27985.
- 14-methyl-trans-pentadec-2-enoyl-ACP + proton + Nicotinamide adenine dinucleotide - reduced → 14-methyl-pentadecanoyl-ACP + Nicotinamide adenine dinucleotide in the cytosol. 14-methyl-trans-pentadec-2-enoyl-ACPNAD+ oxidoreductase (A-specific) (EC 1.3.1.9), encoded by ABNIH18_RS27985.
- proton + Nicotinamide adenine dinucleotide - reduced + trans-Hexadec-2-enoyl-[acyl-carrier protein] → Nicotinamide adenine dinucleotide + Palmitoyl-ACP (n-C16:0ACP) in the cytosol. enoyl-[acyl-carrier-protein] reductase (NADH) (n-C16:0) (EC 1.3.1.9), encoded by ABNIH18_RS27985.
- 4-methyl-trans-pent-2-enoyl-ACP + proton + Nicotinamide adenine dinucleotide - reduced → 4-methyl-pentanoyl-ACP + Nicotinamide adenine dinucleotide in the cytosol. 4-methyl-trans-pent-2-enoyl-ACPNAD+ oxidoreductase (A-specific) (EC 1.3.1.9), encoded by ABNIH18_RS27985.
- 6-methyl-trans-hept-2-enoyl-ACP + proton + Nicotinamide adenine dinucleotide - reduced → 6-methyl-heptanoyl-ACP + Nicotinamide adenine dinucleotide in the cytosol. 6-methyl-trans-hept-2-enoyl-ACPNAD+ oxidoreductase (A-specific) (EC 1.3.1.9), encoded by ABNIH18_RS27985.
- 8-methyl-trans-non-2-enoyl-ACP + proton + Nicotinamide adenine dinucleotide - reduced → 8-methyl-nonanoyl-ACP + Nicotinamide adenine dinucleotide in the cytosol. 8-methyl-trans-non-2-enoyl-ACPNAD+ oxidoreductase (A-specific) (EC 1.3.1.9), encoded by ABNIH18_RS27985.
- 2-Methylprop-2-enoyl-CoA + Water → (S)-3-Hydroxyisobutyryl-CoA in the cytosol. 3-hydroxyacyl-CoA dehydratase (3-hydroxyisobutyryl-CoA) (EC 4.2.1.17), encoded by ABNIH18_RS34345 or ABNIH18_RS24760 or ABNIH18_RS38795 or ABNIH18_RS26625 or ABNIH18_RS21630 or ABNIH18_RS25870.
- 2-methylcrotonoyl-CoA(4-) + Water ⇌ (2S,3S)-3-hydroxy-2-methylbutanoyl-CoA(4-) in the cytosol. 2-Methylprop-2-enoyl-CoA (2-Methylbut-2-enoyl-CoA) (EC 4.2.1.17), encoded by (ABNIH18_RS25870 or ABNIH18_RS21630 or ABNIH18_RS26625 or ABNIH18_RS38795 or ABNIH18_RS24760 or ABNIH18_RS34345) or ABNIH18_RS25380.
- (2S,3S)-3-hydroxy-2-methylbutanoyl-CoA(4-) + Nicotinamide adenine dinucleotide ⇌ 2-methylacetoacetyl-CoA(4-) + proton + Nicotinamide adenine dinucleotide - reduced in the cytosol. 3-hydroxyacyl-CoA dehydrogenase (2-Methylacetoacetyl-CoA) (EC 1.1.1.35), encoded by ABNIH18_RS25380 and (ABNIH18_RS25380 or ABNIH18_RS32395 or ABNIH18_RS38795 or ABNIH18_RS26600 or ABNIH18_RS30650).
- ATP + Coenzyme A + tetradecanoate (n-C14:0) → AMP + Diphosphate + Tetradecanoyl-CoA (n-C14:0CoA) in the cytosol. Fatty-Acid- Coenzyme A Ligase (Tetradecanoate) (EC 6.2.1.3), encoded by ABNIH18_RS26500 or ABNIH18_RS21855 or ABNIH18_RS34395.
- ATP + Coenzyme A + Hexadecanoate (n-C16:0) → AMP + Palmitoyl-CoA (n-C16:0CoA) + Diphosphate in the cytosol. C160 Fatty Acid Activation (EC 6.2.1.3), encoded by ABNIH18_RS21855 or ABNIH18_RS34395 or ABNIH18_RS26500.
- ATP + Coenzyme A + Hexadecenoate (n-C16:1) ⇌ AMP + Hexadecenoyl-CoA (n-C16:1CoA) + Diphosphate in the cytosol. Fatty-Acid- Coenzyme A Ligase (Hexadecenoate), encoded by ABNIH18_RS34395 or ABNIH18_RS21855 or ABNIH18_RS26500.
- ATP + Coenzyme A + octadecanoate (n-C18:0) → AMP + Diphosphate + Stearoyl-CoA (n-C18:0CoA) in the cytosol. C180 Fatty Acid Activation (EC 6.2.1.3), encoded by ABNIH18_RS21855 or ABNIH18_RS34395 or ABNIH18_RS26500.
- ATP + Coenzyme A + octadecenoate (n-C18:1) → AMP + Octadecenoyl-CoA (n-C18:1CoA) + Diphosphate in the cytosol. C181 Fatty Acid Activation (EC 6.2.1.3), encoded by ABNIH18_RS21855 or ABNIH18_RS34395 or ABNIH18_RS26500.
- ATP + Coenzyme A + Fatty acid (Anteiso-C15:0) ⇌ fa4coa,Anteiso-C15:0 CoA Anteisopentadecanoyl-CoA + AMP + Diphosphate in the cytosol. fatty-acid--CoA ligase (ANTEISO15) (EC 6.2.1.3), encoded by ABNIH18_RS21855 or ABNIH18_RS34395 or ABNIH18_RS26500.
- ATP + Coenzyme A + Fatty acid (Anteiso-C17:0) ⇌ fa12coa,Anteiso-C17:0 CoA Anteisoheptadecanoyl-CoA + AMP + Diphosphate in the cytosol. fatty-acid--CoA ligase (ANTEISO17) (EC 6.2.1.3), encoded by ABNIH18_RS21855 or ABNIH18_RS34395 or ABNIH18_RS26500.
- ATP + Coenzyme A + Fatty acid (Iso-C14:0) ⇌ AMP + fa1coa,Iso-C14:0 CoA Isotetradecanoyl-CoA + Diphosphate in the cytosol. fatty-acid--CoA ligase (ISO14) (EC 6.2.1.3), encoded by ABNIH18_RS26500 or ABNIH18_RS21855 or ABNIH18_RS34395.
- ATP + Coenzyme A + Fatty acid (Iso-C15:0) ⇌ AMP + fa3coa,Iso-C15:0 CoA Isopentadecanoyl-CoA + Diphosphate in the cytosol. fatty-acid--CoA ligase (ISO15) (EC 6.2.1.3), encoded by ABNIH18_RS34395 or ABNIH18_RS21855 or ABNIH18_RS26500.
- ATP + Coenzyme A + Fatty acid (iso-C16:0) ⇌ AMP + fa6coa,Iso-C16:0 CoA Isohexadecanoyl-CoA + Diphosphate in the cytosol. fatty-acid--CoA ligase (ISO16) (EC 6.2.1.3), encoded by ABNIH18_RS34395 or ABNIH18_RS21855 or ABNIH18_RS26500.
- ATP + Coenzyme A + Fatty acid (Iso-C17:0) ⇌ AMP + fa11coa, Iso-C17:0 CoA Isoheptadecanoyl-CoA + Diphosphate in the cytosol. fatty-acid--CoA ligase (ISO17) (EC 6.2.1.3), encoded by ABNIH18_RS26500 or ABNIH18_RS21855 or ABNIH18_RS34395.
- Acetoacetyl-CoA + proton + Nicotinamide adenine dinucleotide - reduced ⇌ (S)-3-hydroxybutanoyl-CoA(4-) + Nicotinamide adenine dinucleotide in the cytosol. 3-hydroxyacyl-CoA dehydrogenase (acetoacetyl-CoA) (EC 1.1.1.35), encoded by (ABNIH18_RS38795 or ABNIH18_RS30650 or ABNIH18_RS26600 or ABNIH18_RS25380 or ABNIH18_RS32395) and ABNIH18_RS25380.
- (S)-3-hydroxybutanoyl-CoA(4-) ⇌ crotonoyl-CoA(4-) + Water in the cytosol. 3-hydroxyacyl-CoA dehydratase (3-hydroxybutanoyl-CoA) (EC 4.2.1.17), encoded by ABNIH18_RS34345 or ABNIH18_RS38795 or ABNIH18_RS24760 or ABNIH18_RS26625 or ABNIH18_RS21630 or ABNIH18_RS25870.
- 3-Oxohexanoyl-CoA + proton + Nicotinamide adenine dinucleotide - reduced ⇌ (S)-3-Hydroxyhexanoyl-CoA + Nicotinamide adenine dinucleotide in the cytosol. 3-hydroxyacyl-CoA dehydrogenase (3-oxohexanoyl-CoA) (EC 1.1.1.35), encoded by ABNIH18_RS25380 and (ABNIH18_RS38795 or ABNIH18_RS30650 or ABNIH18_RS26600 or ABNIH18_RS25380 or ABNIH18_RS32395).
- 3-Oxooctanoyl-CoA + proton + Nicotinamide adenine dinucleotide - reduced ⇌ (S)-3-Hydroxyoctanoyl-CoA + Nicotinamide adenine dinucleotide in the cytosol. 3-hydroxyacyl-CoA dehydrogenase (3-oxooctanoyl-CoA) (EC 1.1.1.35), encoded by (ABNIH18_RS32395 or ABNIH18_RS25380 or ABNIH18_RS26600 or ABNIH18_RS30650 or ABNIH18_RS38795) and ABNIH18_RS25380.
- (S)-3-Hydroxyoctanoyl-CoA ⇌ Water + trans-Oct-2-enoyl-CoA in the cytosol. 3-hydroxyacyl-CoA dehydratase (3-hydroxyoctanoyl-CoA) (EC 4.2.1.17), encoded by ABNIH18_RS24760 or ABNIH18_RS38795 or ABNIH18_RS34345 or ABNIH18_RS25870 or ABNIH18_RS21630 or ABNIH18_RS26625.
- proton + Nicotinamide adenine dinucleotide - reduced + trans-Oct-2-enoyl-CoA → Nicotinamide adenine dinucleotide + Octanoyl-CoA (n-C8:0CoA) in the cytosol. acyl-CoA dehydrogenase (octanoyl-CoA), reversed (EC 1.3.8.7, 1.3.8.8), encoded by ABNIH18_RS35200 or ABNIH18_RS26820 or ABNIH18_RS34855 or ABNIH18_RS23730 or ABNIH18_RS21085 or ABNIH18_RS20810.
- 3-Oxodecanoyl-CoA + proton + Nicotinamide adenine dinucleotide - reduced ⇌ (S)-3-Hydroxydecanoyl-CoA + Nicotinamide adenine dinucleotide in the cytosol. 3-hydroxyacyl-CoA dehydrogenase (3-oxodecanoyl-CoA) (EC 1.1.1.35), encoded by (ABNIH18_RS32395 or ABNIH18_RS25380 or ABNIH18_RS26600 or ABNIH18_RS30650 or ABNIH18_RS38795) and ABNIH18_RS25380.
- (S)-3-Hydroxydecanoyl-CoA ⇌ trans-Dec-2-enoyl-CoA + Water in the cytosol. 3-hydroxyacyl-CoA dehydratase (3-hydroxydecanoyl-CoA) (EC 4.2.1.17), encoded by ABNIH18_RS21630 or ABNIH18_RS26625 or ABNIH18_RS25870 or ABNIH18_RS34345 or ABNIH18_RS38795 or ABNIH18_RS24760.
- trans-Dec-2-enoyl-CoA + proton + Nicotinamide adenine dinucleotide - reduced → Decanoyl-CoA (n-C10:0CoA) + Nicotinamide adenine dinucleotide in the cytosol. acyl-CoA dehydrogenase (decanoyl-CoA), reversed (EC 1.3.8.7, 1.3.8.8), encoded by ABNIH18_RS21085 or ABNIH18_RS34855 or ABNIH18_RS26820 or ABNIH18_RS23730 or ABNIH18_RS35200 or ABNIH18_RS20810.
- 3-Oxododecanoyl-CoA + proton + Nicotinamide adenine dinucleotide - reduced ⇌ (S)-3-Hydroxydodecanoyl-CoA + Nicotinamide adenine dinucleotide in the cytosol. 3-hydroxyacyl-CoA dehydrogenase (3-oxododecanoyl-CoA) (EC 1.1.1.35), encoded by ABNIH18_RS25380 and (ABNIH18_RS30650 or ABNIH18_RS26600 or ABNIH18_RS38795 or ABNIH18_RS32395 or ABNIH18_RS25380).
- (S)-3-Hydroxydodecanoyl-CoA ⇌ trans-Dodec-2-enoyl-CoA + Water in the cytosol. 3-hydroxyacyl-CoA dehydratase (3-hydroxydodecanoyl-CoA) (EC 4.2.1.17), encoded by ABNIH18_RS24760 or ABNIH18_RS38795 or ABNIH18_RS34345 or ABNIH18_RS25870 or ABNIH18_RS21630 or ABNIH18_RS26625.
- trans-Dodec-2-enoyl-CoA + proton + Nicotinamide adenine dinucleotide - reduced → Dodecanoyl-CoA (n-C12:0CoA) + Nicotinamide adenine dinucleotide in the cytosol. acyl-CoA dehydrogenase (dodecanoyl-CoA), reversed (EC 1.3.8.7, 1.3.8.8), encoded by ABNIH18_RS35200 or ABNIH18_RS23730 or ABNIH18_RS34855 or ABNIH18_RS26820 or ABNIH18_RS21085 or ABNIH18_RS20810.
- 3-Oxotetradecanoyl-CoA + proton + Nicotinamide adenine dinucleotide - reduced ⇌ (S)-3-Hydroxytetradecanoyl-CoA + Nicotinamide adenine dinucleotide in the cytosol. 3-hydroxyacyl-CoA dehydrogenase (3-oxotetradecanoyl-CoA) (EC 1.1.1.35), encoded by (ABNIH18_RS25380 or ABNIH18_RS32395 or ABNIH18_RS38795 or ABNIH18_RS26600 or ABNIH18_RS30650) and ABNIH18_RS25380.
- (S)-3-Hydroxytetradecanoyl-CoA ⇌ Water + trans-Tetradec-2-enoyl-CoA in the cytosol. 3-hydroxyacyl-CoA dehydratase (3-hydroxytetradecanoyl-CoA) (EC 4.2.1.17), encoded by ABNIH18_RS21630 or ABNIH18_RS26625 or ABNIH18_RS25870 or ABNIH18_RS34345 or ABNIH18_RS24760 or ABNIH18_RS38795.
- proton + Nicotinamide adenine dinucleotide - reduced + trans-Tetradec-2-enoyl-CoA → Nicotinamide adenine dinucleotide + Tetradecanoyl-CoA (n-C14:0CoA) in the cytosol. acyl-CoA dehydrogenase (tetradecanoyl-CoA), reversed (EC 1.3.8.7, 1.3.8.8), encoded by ABNIH18_RS20810 or ABNIH18_RS35200 or ABNIH18_RS23730 or ABNIH18_RS34855 or ABNIH18_RS26820 or ABNIH18_RS21085.
- 3-oxopalmitoyl-CoA(4-) + proton + Nicotinamide adenine dinucleotide - reduced ⇌ (S)-3-Hydroxyhexadecanoyl-CoA + Nicotinamide adenine dinucleotide in the cytosol. 3-hydroxyacyl-CoA dehydrogenase (3-oxohexadecanoyl-CoA) (EC 1.1.1.35), encoded by ABNIH18_RS25380 and (ABNIH18_RS38795 or ABNIH18_RS30650 or ABNIH18_RS26600 or ABNIH18_RS25380 or ABNIH18_RS32395).
- (S)-3-Hydroxyhexadecanoyl-CoA ⇌ Water + trans-Hexadec-2-enoyl-CoA in the cytosol. 3-hydroxyacyl-CoA dehydratase (3-hydroxyhexadecanoyl-CoA) (EC 4.2.1.17), encoded by ABNIH18_RS25870 or ABNIH18_RS26625 or ABNIH18_RS21630 or ABNIH18_RS38795 or ABNIH18_RS24760 or ABNIH18_RS34345.
- proton + trans-Hexadec-2-enoyl-CoA + Nicotinamide adenine dinucleotide - reduced → Nicotinamide adenine dinucleotide + Palmitoyl-CoA (n-C16:0CoA) in the cytosol. acyl-CoA dehydrogenase (hexadecanoyl-CoA), irreversible (EC 1.3.8.7, 1.3.8.8), encoded by ABNIH18_RS21085 or ABNIH18_RS34855 or ABNIH18_RS26820 or ABNIH18_RS23730 or ABNIH18_RS35200 or ABNIH18_RS20810.
- (3S)-3-Hydroxyadipyl-CoA + Nicotinamide adenine dinucleotide → proton + Nicotinamide adenine dinucleotide - reduced + 3-Oxoadipyl-CoA in the cytosol. 3-hydroxyadipyl-CoA dehydrogenase (NADH) (EC 1.1.1.35), encoded by (ABNIH18_RS32395 or ABNIH18_RS25380 or ABNIH18_RS30650 or ABNIH18_RS26600 or ABNIH18_RS38795) and ABNIH18_RS25380.

Subsystem: Fatty acid synthesis